40324.967 (emmamglass/ProbioticsAndWomensHealth), a genome-scale metabolic model of Stenotrophomonas maltophilia: subsystems with one or two reactions
The model file names no subsystems; reactions are grouped by the subsystem or pathway that their identifiers have in BiGG, VMH, KEGG or MetaCyc, so a group may be only a fragment of its pathway.
Gene identifiers with a prefix, such as smz:SMD_1039, appear to be sequence matches in KEGG and can belong to other species.

superpathway of (Kdo)2-lipid A biosynthesis
1. D-Arabinose-5-Phosphate Aldose-Ketose-Isomerase, EC 5.3.1.13
   D-Ribulose5-phosphate <=> D-Arabinose5-phosphate  (cytosol)
   Genes: smz:SMD_1039

Styrene degradation
1. Acrylamidase, EC 3.5.1.4
   Acrylamide + H2O => NH3 + Acrylate  (cytosol)
   Genes: vei:Veis_0353 or lagg:B0E33_10030 or fbt:D770_25305 or buj:BurJV3_0792

superpathway of seleno-compound metabolism
1. O3-Acetyl-L-serine acetate-lyase (adding hydrogen sulfide), EC 2.5.1.47
   Selenide + O-Acetyl-L-serine <=> Selenocysteine + Acetate  (cytosol)
   Genes: buj:BurJV3_3535 or pfla:Pflav_073950

Phenylpropanoid biosynthesis
1. Beta-D-Glucosyl-2-Coumarinate Glucohydrolase, EC 3.2.1.21
   beta-D-Glucosyl-2-coumarinate + H2O <=> beta-D-Glucose + 2-Coumarinate  (cytosol)
   Genes: lpk:LACPI_0678 or sml:Smlt0449 or smz:SMD_2232 or xhy:FZ025_16700 or now:GBF35_11770 or noa:BKM31_32915 or stes:MG068_12405 or smz:SMD_2237 or ceg:D0C16_11195 or bis:DXK01_002960
2. S-Adenosyl-L-Methionine:Caffeoyl-Coa 3-O-Methyltransferase, EC 2.1.1.104
   5-Hydroxyferuloyl-CoA + S-Adenosyl-L-methionine <=> Sinapoyl-CoA + S-Adenosyl-homocysteine + H+  (cytosol)
   Genes: opr:Ocepr_0065

Butirosin and neomycin biosynthesis
1. FMN reductase, EC 1.5.1.-, 1.5.1.29, 1.5.1.38
   NADPH + FMN + H+ <=> NADP + FMNH2  (cytosol)
   Genes: buj:BurJV3_2082 or sml:Smlt2100 or ava:Ava_2443 or arh:AHiyo8_35660

molybdenum cofactor biosynthesis
1. ATP:molybdopterin adenylyltransferase, EC 2.7.7.75
   Molybdopterin + ATP <=> 5'-O-{[({[(5aR,8R,9aR)-2-amino-4-oxo-6-sulfanyl-7-sulfido-3,5,5a,8,9a,10-hexahydro-4H-pyrano[3,2-g]pteridin-8-yl]methoxy}phosphinato)oxy]phosphinato}adenosine + PPi  (cytosol)
   Genes: gsk:KN400_2651 or rpne:NCTC8284_03738 or bbay:A4V04_07180
2. Adenylyl-Molybdopterin:Molybdate Molybdate Transferase (Amp-Forming), EC 2.10.1.1
   Molybdate + 5'-O-{[({[(5aR,8R,9aR)-2-amino-4-oxo-6-sulfanyl-7-sulfido-3,5,5a,8,9a,10-hexahydro-4H-pyrano[3,2-g]pteridin-8-yl]methoxy}phosphinato)oxy]phosphinato}adenosine + H+ <=> Mo-molybdopterin + H2O + AMP  (cytosol)
   Genes: aai:AARI_04680 or smz:SMD_2439 or iva:Isova_2221 or stha:NCTC11429_03977 or lxl:KDY119_02433

benzoyl-CoA degradation I (aerobic)
1. Benzoyl-Coa,Nadph:Oxygen Oxidoreductase (2,3-Hydroxylating), EC 1.14.12.21, 1.14.13.208
   Benzoyl-CoA + NADPH + O2 + H+ => 2,3-Dihydro-2,3-dihydroxybenzoyl-CoA + H2O + NADP  (cytosol)
   Genes: hyr:BSY239_636

D-Alanine metabolism
1. ALAR, EC 5.1.1.1
   L-Alanine <=> D-Alanine  (cytosol)
   Genes: buj:BurJV3_0464 or rrs:RoseRS_2559
2. ALAALAr, EC 6.3.2.4
   2 D-Alanine + ATP => Ala-Ala + ADP + Phosphate + H+  (cytosol)
   Genes: sml:Smlt0757 or gme:Gmet_0415 or sml:Smlt0211

beta-alanine biosynthesis II
1. Propionate--Coa Ligase, EC 6.2.1.1, 6.2.1.17
   Propionate + ATP + CoA => Propionyl-CoA + PPi + AMP + H+  (cytosol)
   Genes: sml:Smlt0947 or thb:N186_05780 or sml:Smlt4623

Kdo transfer to lipid IVA III (Chlamydia)
1. Cmp-3-Deoxy-D-Manno-Oct-2-Ulosonate:(Kdo)2-Lipid Iva 3-Deoxy-D-Manno-Oct-2-Ulosonate Transferase [(2->8) Glycosidic Bond-Forming], EC 2.4.99.14
   CMP-KDO + kdo2-lipid iva <=> Kdo3-lipid IVA + CMP + H+  (cytosol)
   Genes: sten:CCR98_17380 or hor:Hore_18890

pyruvate fermentation to acetate and lactate I
1. Pyruvate Dehydrogenase, EC 1.2.1.-, 1.2.1.M10, 1.2.4.1
   NAD + CoA + Pyruvate <=> NADH + CO2 + Acetyl-CoA  (cytosol)
   Genes: buj:BurJV3_3779 or sml:Smlt0490 or smz:SMD_3709 or stes:MG068_18210 or buj:BurJV3_1538 or hale:G3A49_00100 or sml:Smlt4341 or smz:SMD_2776 or dgi:Desgi_4178 or stes:MG068_19390 or nbg:DV706_12425

citrate lyase activation
1. Atp:3'-Dephospho-Coa 5-Triphosphoribosyltransferase, EC 2.4.2.52, 2.7.8.25
   Dephospho-CoA + ATP <=> 2'-(5''-triphosphoribosyl)-3'-dephospho-CoA + Adenine  (cytosol)
   Genes: auh:AWM75_07060 or smz:SMD_1148

Retinol metabolism
1. Retinol Dehydrogenase, EC 1.1.1.1, 1.1.1.105
   Retinol + NAD <=> Retinal + NADH + H+  (cytosol)
   Genes: fla:SY85_15740 or sten:CCR98_17590 or rua:D1823_02425 or reh:H16_B1699 or buj:BurJV3_0027

enterobacterial common antigen biosynthesis
1. Udp-N-Acetyl-D-Glucosamine:Undecaprenyl-Phosphate N-Acetyl-D-Glucosamine Phosphotransferase, EC 2.7.8.33
   Undecaprenylphosphate + UDP-N-acetylglucosamine <=> Undecaprenyl diphospho N-acetyl-glucosamine + UMP  (cytosol)
   Genes: actp:B6G06_02695 or gur:Gura_3046 or gme:Gmet_2161

C5-Branched dibasic acid metabolism
1. Itaconate--CoA ligase (ADP-forming), EC 6.2.1.5
   Itaconate + ATP + CoA <=> Itaconyl-CoA + ADP + Phosphate  (cytosol)
   Genes: xsa:SB85_18255 or srh:BAY15_2915

Carbon fixation pathways in prokaryotes
1. Propanoyl-Coa:Nadp+ 2-Oxidoreductase, Nucleus, EC 1.3.1.-, 1.3.1.84
   NADP + Propionyl-CoA <=> Acrylyl-CoA + NADPH + H+  (cytosol)
   Genes: msd:MYSTI_03692 or stes:MG068_15570 or sml:Smlt3027

rebeccamycin biosynthesis
1. L-tryptophan:FADH2 oxidoreductase (7-halogenating), EC 1.14.14.7, 1.14.19.9
   L-Tryptophan + O2 + H+ + Cl- + FADH2 <=> (2S)-2-azaniumyl-3-(7-chloro-1H-indol-3-yl)propanoate + 2 H2O + FAD  (cytosol)
   Genes: smz:SMD_2241

cyanate degradation
1. Carbonic acid hydro-lyase, EC 4.2.1.1
   H+ + H2CO3 <=> H2O + CO2  (cytosol)
   Genes: asip:AQUSIP_11000 or sten:CCR98_13475

Taurine and hypotaurine metabolism
1. (5-L-Glutamyl)-Peptide:Taurine 5-Glutamyltransferase, EC 2.3.2.2
   Taurine + (5-L-Glutamyl)-peptide <=> 5-Glutamyl-taurine + Peptide  (cytosol)
   Genes: smz:SMD_1750 or buj:BurJV3_3361
2. Acetate Kinase (Ec:2.7.2.1), EC 2.7.2.15
   ATP + Acetate <=> Acetylphosphate + ADP  (cytosol)
   Genes: achr:C2U31_11105

unsaturated, even numbered fatty acid beta-oxidation
1. Atech2, EC 4.2.1.119, 4.2.1.17, 4.2.1.55
   3-Hydroxybutanoyl-CoA <=> H2O + Crotonyl-CoA  (cytosol)
   Genes: dex:HWD60_13890 or asoc:CB4_02579

Carbon fixation in photosynthetic organisms
1. Transketolase, Putative, EC 2.2.1.1
   D-fructose-6-phosphate + Glyceraldehyde3-phosphate <=> D-Xylulose5-phosphate + D-Erythrose4-phosphate  (cytosol)
   Genes: smz:SMD_3416
2. Sedoheptulose 1,7-Bisphosphate D-Glyceraldehyde-3-Phosphate-Lyase, EC 4.1.2.-, 4.1.2.13
   Glycerone-phosphate + D-Erythrose4-phosphate <=> Sedoheptulose 1,7-bisphosphate  (cytosol)
   Genes: smz:SMD_3400

Biosynthesis of siderophore group nonribosomal peptides
1. Isochorismate pyruvate-hydrolase, EC 3.3.2.1
   H2O + Isochorismate <=> 2,3-Dihydroxy-2,3-dihydrobenzoate + Pyruvate  (cytosol)
   Genes: hoh:Hoch_2020 or buj:BurJV3_2332
2. (2S,3S)-2,3-dihydro-2,3-dihydroxybenzoate:NAD+ oxidoreductase, EC 1.3.1.28
   NAD + 2,3-Dihydroxy-2,3-dihydrobenzoate => 2,3-Dihydroxybenzoate + NADH + H+  (cytosol)
   Genes: smz:SMD_2463

N-Glycan biosynthesis
1. GDPmannose:dolichyl-phosphate O-beta-D-mannosyltransferase, EC 2.4.1.83
   GDP-mannose + Dolichyl phosphate + H+ <=> Dolichyl phosphate D-mannose + GDP  (cytosol)
   Genes: plab:C6361_03380 or sten:CCR98_20520 or neu:NE1652

Glycosphingolipid biosynthesis - ganglio series
1. N-Acetyl-D-galactosaminyl-(N-acetylneuraminyl)-D-galactosyl-D- glucosylceramide N-acetylhexosaminohydrolase, EC 3.2.1.52
   GM2 + H2O <=> N-Acetyl-beta-D-galactosamine + GM3  (cytosol)
   Genes: fls:GLV81_17580 or buj:BurJV3_3470 or gdj:Gdia_1396

Lipoic acid metabolism
1. octanoyl-[acp]:protein N6-octanoyltransferase, EC 2.3.1.181
   Apoprotein + Octanoyl-ACP <=> Protein N6-(octanoyl)lysine + H+ + ACP  (cytosol)
   Genes: buj:BurJV3_3486

superpathway of cytosolic glycolysis (plants), pyruvate dehydrogenase and TCA cycle
1. 2-Oxoglutarate dehydrogenase complex, EC 1.2.1.M9, 1.2.4.2, 1.8.1.4
   NAD + CoA + 2-Oxoglutarate <=> NADH + CO2 + Succinyl-CoA  (cytosol)
   Genes: stes:MG068_18210 or hale:G3A49_00100 or smz:SMD_2776 or smz:SMD_2774 or stes:MG068_13625

sulfide oxidation III (persulfide dioxygenase)
1. S-sulfanylglutathione:oxygen oxidoreductase, EC 1.13.11.18
   S-Sulfanylglutathione + H2O + O2 => GSH + H+ + Sulfite  (cytosol)
   Genes: tho:SP60_01605

Tropane, piperidine and pyridine alkaloid biosynthesis
1. pseudotropine:NADP+ 3-oxidoreductase, EC 1.1.1.206
   Tropine + NADP <=> Tropinone + NADPH + H+  (cytosol)
   Genes: buj:BurJV3_3638

S-methyl-5'-thioadenosine degradation III
1. S-Methyl-5'-Thioinosine:Phosphate S-Methyl-5-Thio-Alpha-D-Ribosyl-Transferase, EC 2.4.2.44
   HYXN + methylthioribose-1-phosphate => 5'-Deoxy-5'-methylthioinosine + Phosphate  (cytosol)
   Genes: buj:BurJV3_2996
2. S-Methyl-5'-Thioadenosine Amidohydrolase, EC 3.5.4.31
   H2O + H+ + 5-Methylthioadenosine <=> 5'-Deoxy-5'-methylthioinosine + NH3  (cytosol)
   Genes: buj:BurJV3_2757

Biosynthesis of type II polyketide products
1. R09354
   Plicamycin => 4'-keto-mithramycin + 2 H+  (cytosol)
   Genes: ag:CAK50787

glycerol degradation V
1. Phosphoenolpyruvate:glycerone phosphotransferase, EC 2.7.1.121
   Glycerone + Phosphoenolpyruvate => Pyruvate + Glycerone-phosphate  (cytosol)
   Genes: sacg:FDZ84_06215

Ethylbenzene degradation
1. R05506, EC 2.3.1.-, 2.3.1.16
   Benzoyl acetyl-CoA + CoA <=> Acetyl-CoA + Benzoyl-CoA  (cytosol)
   Genes: sml:Smlt2051

Sesquiterpenoid and triterpenoid biosynthesis
1. Pentalenene,Nadph:Oxygen 13-Oxidoreductase, EC 1.14.13.133
   Pentalenene + 2 NADPH + 2 O2 + 2 H+ <=> (1R,3aR,5aS,8aR)-1,7,7-trimethyl-1,2,3,3a,5a,6,7,8-octahydrocyclopenta[c]pentalene-4-carbaldehyde + 3 H2O + 2 NADP  (cytosol)
   Genes: sma:SAVERM_2999

lactose degradation II
1. 3-Ketolactose Hydrolase, EC 3.2.1.23
   3-Ketolactose + H2O <=> 3-Keto-beta-D-galactose + beta-D-Glucose  (cytosol)
   Genes: para:BTO02_30470

Sphingolipid metabolism
1. R06099, EC 3.2.1.23
   LacCer + H2O <=> alpha-D-Galactose + Glucocerebroside  (cytosol)
   Genes: para:BTO02_30470
2. Acylneuraminyl hydrolase, EC 3.2.1.18
   Cerebroside + 5-acetamido-3,5-dideoxy-D-glycero-beta-D-galacto-non-2-ulopyranosonate <=> GM4 + H2O  (cytosol)
   Genes: grw:FTO74_06220

Polyketide sugar unit biosynthesis
1. dTDP-4-amino-4,6-dideoxy-D-glucose:2-oxoglutarate aminotransferase, EC 2.6.1.33
   dTDP-4-amino-4,6-dideoxy-D-glucose + 2-Oxoglutarate <=> L-Glutamate + dTDP-4-oxo-6-deoxy-D-glucose  (cytosol)
   Genes: ag:AAC68684

Biosynthesis of ansamycins
1. 1-deoxy-1-imino-D-erythrose 4-phosphate synthase, EC 2.2.1.1
   Aminofructose 6-phosphate + ribose-5-phosphate <=> Iminoerythrose 4-phosphate + Sedoheptulose7-phosphate  (cytosol)
   Genes: smz:SMD_3416

Phosphonate and phosphinate metabolism
1. acetyl-CoA:demethylphosphinothricin N-acetyltransferase, EC 2.3.1.-, 2.3.1.183
   Demethylphosphinothricin + Acetyl-CoA <=> N-Adpt + CoA + H+  (cytosol)
   Genes: ag:CAA35093

iron reduction and absorption
1. RXN-9458.ce
   2 Fe2+ [extracellular] <=> 2 Fe2+ [cytosol]

L-leucine degradation I
1. 4-Methyl-2-Oxopentanoate:Nad+ Oxidoreductase (Coa-Mehtylpropanoylating), EC 1.2.1.25
   NAD + CoA + 4MOP <=> Isovaleryl-CoA + NADH + CO2  (cytosol)

L-lysine biosynthesis I
1. L-Aspartate-4-Semialdehyde Hydro-Lyase (Adding Pyruvate And Cyclizing), EC 4.2.1.52
   Pyruvate + L-Aspartate4-semialdehyde => Dihydrodipicolinate + 2 H2O + H+  (cytosol)

superpathway of phospholipid biosynthesis I (bacteria)
1. Acyl-Coa:Sn-Glycerol-3-Phosphate 1-O-Acyltransferase, EC 2.3.1.15
   Glycerol-3-phosphate + strcoa <=> CoA + 1-octadecanoyl-sn-glycerol 3-phosphate  (cytosol)

nitrite-dependent anaerobic methane oxidation
1. R09996
   2 NO <=> O2 + N2  (cytosol)

assimilatory sulfate reduction II
1. SULFITE-REDUCTASE-FERREDOXIN-RXN, EC 1.8.7.1
   3 H2O + H2S + 6 Oxidized-ferredoxins <=> 6 H+ + Sulfite + 6 Reduced-ferredoxins  (cytosol)